One subsystem of iAM_Vc960 (alyamahmoud/coinfection_modeling), a genome-scale metabolic model of Vibrio cholerae O1 biovar El Tor str. N16961: 39 reactions and 22 genes.
The model file names no subsystems; reactions are grouped by the subsystem or pathway that their identifiers have in BiGG, VMH, KEGG or MetaCyc, so a group may be only a fragment of its pathway.

reaction | equation | compartment | EC | gene rule | PMID
1,4-alpha-D-glucan transport via diffusion (extracellular to periplasm) irreversible | 1,4-alpha-D-glucan [extracellular space] → 1,4-alpha-D-glucan [periplasm] | several | 2.4.1.161 | VCA1028 | -
adenosine transport via diffusion (extracellular to periplasm) | Adenosine [extracellular space] ⇌ Adenosine [periplasm] | several | - | VC2305 | -
Adenosylcobalimin transport via ton system (extermal) | Adenosylcobalamin [extracellular space] + H+ [periplasm] → H+ [cytosol] + Adenosylcobalamin [periplasm] | several | - | VC0156 and (VC1544 or VCA0910) and VC1545 and (VC1546 or VC1547 or VCA0911) | -
aerobactin secretion (to extracellular) | aerobactin minus Fe3 [periplasm] + H+ [periplasm] → H+ [cytosol] + aerobactin minus Fe3 [extracellular space] | several | - | - | -
aerobactin transport via ton system (extracellular) | Aerobactin [extracellular space] + H+ [periplasm] → H+ [cytosol] + Aerobactin [periplasm] | several | - | - | -
Cobinamide transport via ton system (extermal) | Cobinamide [extracellular space] + H+ [periplasm] → H+ [cytosol] + Cobinamide [periplasm] | several | - | VC0156 and (VC1544 or VCA0910) and VC1545 and (VC1546 or VC1547 or VCA0911) | -
Cob(1)alamin transport via ton system (extermal) | Cob(I)alamin [extracellular space] + H+ [periplasm] → H+ [cytosol] + Cob(I)alamin [periplasm] | several | - | VC0156 and (VC1544 or VCA0910) and VC1545 and (VC1546 or VC1547 or VCA0911) | -
Chloramphenicol transport via TolC system | Chloramphenicol [periplasm] + H+ [periplasm] → H+ [cytosol] + Chloramphenicol [extracellular space] | several | - | VC0165 and acrD and VC2436 | -
deoxyadenosine transport via diffusion (extracellular to periplasm) | Deoxyadenosine [extracellular space] ⇌ Deoxyadenosine [periplasm] | several | - | VC2305 | -
deoxycytidine transport via diffusion (extracellular to periplasm) | Deoxycytidine [extracellular space] ⇌ Deoxycytidine [periplasm] | several | - | VC2305 | -
Fatty acid (dodecanoate) transport via facilitated irreversible diffusion (extracellular to periplasm) | Dodecanoate (n-C12:0) [extracellular space] → Dodecanoate (n-C12:0) [periplasm] | several | - | VCA0862 or VC1042 | -
deoxyuridine transport via diffusion (extracellular to periplasm) | Deoxyuridine [extracellular space] ⇌ Deoxyuridine [periplasm] | several | - | VC2305 | -
ferric-dicitrate transport via ton system (extracellular) | Fe(III)dicitrate [extracellular space] + H+ [periplasm] → H+ [cytosol] + Fe(III)dicitrate [periplasm] | several | - | fecA and (VC1544 or VCA0910) and VC1545 and (VC1546 or VC1547 or VCA0911) | -
ferric 2,3-dihydroxybenzoylserine transport via ton system (extracellular) | ferric 2,3-dihydroxybenzoylserine [extracellular space] + H+ [periplasm] → H+ [cytosol] + ferric 2,3-dihydroxybenzoylserine [periplasm] | several | - | (fiu and (VC1544 or VCA0910) and VC1545 and (VC1546 or VC1547 or VCA0911)) or (VC0475 and (VC1544 or VCA0910) and VC1545 and (VC1546 or VC1547 or VCA0911)) | -
Fe(III)hydroxamine transport via ton system (extracellular) | Fe(III)hydroxamate [extracellular space] + H+ [periplasm] → H+ [cytosol] + Fe(III)hydroxamate [periplasm] | several | - | (VC0200 or VCA0064) and (VC1544 or VCA0910) and VC1545 and (VC1546 or VC1547 or VCA0911) | -
ferrichrome transport via ton system (extracellular) | Ferrichrome [extracellular space] + H+ [periplasm] → H+ [cytosol] + Ferrichrome [periplasm] | several | - | (VC0200 or VCA0064) and (VC1544 or VCA0910) and VC1545 and (VC1546 or VC1547 or VCA0911) | -
ferroxamine transport via ton system (extracellular) | ferroxamine [extracellular space] + H+ [periplasm] → H+ [cytosol] + ferroxamine [periplasm] | several | - | (VC0200 or VCA0064) and (VC1544 or VCA0910) and VC1545 and (VC1546 or VC1547 or VCA0911) | -
Fusidic acid transport via TolC system | fusidic acid [periplasm] + H+ [periplasm] → H+ [cytosol] + fusidic acid [extracellular space] | several | - | VC0165 and acrD and VC2436 | -
Guanine transport via diffusion (extracellular to periplasm) | Guanine [extracellular space] ⇌ Guanine [periplasm] | several | - | VC2305 | -
Hexadecanoate transport via facilitated irreversible diffusion (extracellular to periplasm) | Hexadecanoate (n-C16:0) [extracellular space] → Hexadecanoate (n-C16:0) [periplasm] | several | - | VCA0862 or VC1042 | -
Hexadecenoate transport via facilitated irreversible diffusion (extracellular to periplasm) | Hexadecenoate (n-C16:1) [extracellular space] → Hexadecenoate (n-C16:1) [periplasm] | several | - | VCA0862 or VC1042 | -
inosine transport via diffusion (extracellular to periplasm) | Inosine [extracellular space] ⇌ Inosine [periplasm] | several | - | VC2305 | -
maltohexaose transport via diffusion (extracellular to periplasm) irreversible | Maltohexaose [extracellular space] → Maltohexaose [periplasm] | several | - | VCA1028 | -
Maltopentaose Maltotriose transport via diffusion (extracellular to periplasm) irreversible | Maltopentaose [extracellular space] → Maltopentaose [periplasm] | several | - | VCA1028 | -
Maltotriose transport via diffusion (extracellular to periplasm) irreversible | Maltotriose [extracellular space] → Maltotriose [periplasm] | several | - | VCA1028 | -
maltotetraoseMaltotriose transport via diffusion (extracellular to periplasm) irreversible | Maltotetraose [extracellular space] → Maltotetraose [periplasm] | several | - | VCA1028 | -
maltoseMaltotriose transport via diffusion (extracellular to periplasm) irreversible | Maltose [extracellular space] → Maltose [periplasm] | several | - | VCA1028 | -
Minocycline transport via TolC system | H+ [periplasm] + minocycline [periplasm] → H+ [cytosol] + minocycline [extracellular space] | several | - | VC0165 and acrD and VC2436 | -
myo-inositol phosphate transport via diffusion (extracellular to periplasm) | myo-Inositol hexakisphosphate [extracellular space] → myo-Inositol hexakisphosphate [periplasm] | several | - | - | -
Novobiocin transport via TolC system | H+ [periplasm] + novobiocin [periplasm] → H+ [cytosol] + novobiocin [extracellular space] | several | - | VC0165 and acrD and VC2436 | -
Octadecanoate transport via facilitated irreversible diffusion (extracellular to periplasm) | octadecanoate (n-C18:0) [extracellular space] → octadecanoate (n-C18:0) [periplasm] | several | - | VCA0862 or VC1042 | -
Octadecenoate (n-C18:1) transport via facilitated irreversible diffusion (extracellular to periplasm) | octadecenoate (n-C18:1) [extracellular space] → octadecenoate (n-C18:1) [periplasm] | several | - | VCA0862 or VC1042 | -
protoheme transport irreversible out via diffusion (periplasm to extracellular) | Protoheme [periplasm] → Protoheme [extracellular space] | several | - | VC2057 | -
Tetradecanoate transport via facilitated irreversible diffusion (extracellular to periplasm) | tetradecanoate (n-C14:0) [extracellular space] → tetradecanoate (n-C14:0) [periplasm] | several | - | VC1042 or VC1043 or VCA0862 | -
Tetradecenoate transport via facilitated irreversible diffusion (extracellular to periplasm) | tetradecenoate (n-C14:1) [extracellular space] → tetradecenoate (n-C14:1) [periplasm] | several | - | VC1042 or VC1043 or VCA0862 | -
uridine transport via diffusion (extracellular to periplasm) | Uridine [extracellular space] ⇌ Uridine [periplasm] | several | - | VC2305 | -
Salmochelin S4 Fe III transport via ton system extracellular | Salmochelin-S4-Fe-III [extracellular space] + H+ [periplasm] → Salmochelin-S4-Fe-III [periplasm] + H+ [cytosol] | several | - | VC0475 and (VC1544 or VCA0910) and VC1545 and (VC1546 or VC1547 or VCA0911) | -
4-hydroxyphenylacetate transport via diffusion (extracellular to periplasm) | 4-Hydroxyphenylacetate [extracellular space] ⇌ 4-Hydroxyphenylacetate [periplasm] | several | - | ompN | -
N-acetylneuraminate transport via diffusion (extracellular to periplasm) | N-Acetylneuraminate [extracellular space] ⇌ N-Acetylneuraminate [periplasm] | several | - | - | -

Subsystem: Transport, Outer Membrane